Cysteine and methionine metabolism in Brucella canis HSK A52141
Subsystem of Path2Models BMID000000141122, a genome-scale metabolic model of Brucella canis HSK A52141. It holds 36 reactions and 34 genes.
The model assigns no subsystems; reactions are grouped by the KEGG pathway of their KEGG reaction, so a group may be only a fragment of its pathway. Arrows are two-way because the pipeline did not curate directions.

1. ATP:L-aspartate 4-phosphotransferase, EC 2.7.2.4
   ATP + L-aspartate(1-) <-> 4-phosphonato-L-aspartic acid(2-) + ADP  (intracellular)
   Genes: BCA52141_I2217 or MetaCyc_GJV1_1377_MONOMER
   KEGG R00480

2. L-Aspartate-4-semialdehyde:NADP+ oxidoreductase (phosphorylating), EC 1.2.1.11
   H(+) + 4-phosphonato-L-aspartic acid(2-) + NADPH <-> L-aspartate 4-semialdehyde + NADP(+) + phosphate  (intracellular)
   Genes: BCA52141_II1788 or MetaCyc_GJV1_3303_MONOMER
   KEGG R02291

3. L-Homoserine:NAD+ oxidoreductase, EC 1.1.1.3
   H(+) + NADH(2-) + L-aspartate 4-semialdehyde <-> L-homoserine zwitterion + NAD(+)  (intracellular)
   Genes: BCA52141_I3148
   KEGG R01773

4. L-homoserine:NADP+ oxidoreductase, EC 1.1.1.3
   H(+) + L-aspartate 4-semialdehyde + NADPH <-> L-homoserine zwitterion + NADP(+)  (intracellular)
   Genes: BCA52141_I3148 or MetaCyc_GJV1_3215_MONOMER or MetaCyc_GJV1_1979_MONOMER
   KEGG R01775

5. Succinyl-CoA:L-homoserine O-succinyltransferase, EC 2.3.1.46
   CoA + O-succinyl-L-homoserinate(1-) <-> L-homoserine zwitterion + succinyl-CoA(5-)  (intracellular)
   Genes: BCA52141_II0495
   KEGG R01777

6. Acetyl-CoA:L-homoserine O-acetyltransferase, EC 2.3.1.31
   CoA + O-acetyl-L-homoserine zwitterion <-> acetyl-CoA(4-) + L-homoserine zwitterion  (intracellular)
   KEGG R01776

7. acetyl-CoA:L-serine O-acetyltransferase, EC 2.3.1.30
   CoA + O-acetyl-L-serine zwitterion <-> acetyl-CoA(4-) + L-serine  (intracellular)
   Genes: BCA52141_I3167 or MetaCyc_GJV1_1993_MONOMER
   KEGG R00586

8. L-Serine hydro-lyase, EC 4.3.1.17
   2-aminoacrylic acid + H2O <-> L-serine  (intracellular)
   Genes: BCA52141_I3301
   KEGG R00590

9. L-serine hydro-lyase (adding homocysteine; L-cystathionine-forming), EC 4.2.1.22
   H2O + L-cystathionine dizwitterion <-> homocysteine zwitterion + L-serine  (intracellular)
   Genes: MetaCyc_GJV1_1285_MONOMER
   KEGG R01290

10. O4-succinyl-L-homoserine:hydrogen sulfide S-(3-amino-3-carboxypropyl)transferase, EC 2.5.1.-, 2.5.1.48, 4.2.99.9
   O-succinyl-L-homoserinate(1-) + hydrogen sulfide <-> homocysteine zwitterion + succinate(2-)  (intracellular)
   Genes: BCA52141_I1195 or MetaCyc_GJV1_765_MONOMER
   KEGG R01288

11. 5-Methyltetrahydrofolate:L-homocysteine S-methyltransferase, EC 2.1.1.13, 2.1.1.14
   L-methionine zwitterion + (6S)-5,6,7,8-tetrahydrofolate <-> homocysteine zwitterion + 5-methyltetrahydrofolate(2-)  (intracellular)
   Genes: BCA52141_I1388 or MetaCyc_GJV1_877_MONOMER
   KEGG R00946

12. L-cystathionine L-homocysteine-lyase (deaminating; pyruvate-forming), EC 4.4.1.8
   H2O + L-cystathionine dizwitterion <-> homocysteine zwitterion + NH4(+) + pyruvate  (intracellular)
   Genes: BCA52141_I0545 or MetaCyc_GJV1_342_MONOMER
   KEGG R01286

13. S-Adenosyl-L-homocysteine hydrolase, EC 3.3.1.1
   S-adenosyl-L-homocysteine + H2O <-> homocysteine zwitterion + adenosine  (intracellular)
   Genes: BCA52141_I1848 or MetaCyc_GJV1_1156_MONOMER
   KEGG R00192

14. O-acetyl-L-homoserine:hydrogen sulfide S-(3-amino-3-carboxypropyl)transferase, EC 2.5.1.49, 4.2.99.10, 4.2.99.8
   O-acetyl-L-homoserine zwitterion + hydrogen sulfide <-> homocysteine zwitterion + acetate  (intracellular)
   Genes: BCA52141_I0461 or MetaCyc_GJV1_290_MONOMER or MetaCyc_GJV1_877_MONOMER
   KEGG R01287

15. O3-acetyl-L-serine:hydrogen-sulfide 2-amino-2-carboxyethyltransferase, EC 2.5.1.47, 2.5.1.49, 2.5.1.65, 4.2.99.8
   acetate + L-cysteine zwitterion <-> O-acetyl-L-serine zwitterion + hydrogen sulfide  (intracellular)
   Genes: BCA52141_I0046 or BCA52141_I2062 or MetaCyc_GJV1_290_MONOMER or MetaCyc_GJV1_1285_MONOMER
   KEGG R00897

16. O3-Acetyl-L-serine acetate-lyase (adding hydrogen sulfide), EC 2.5.1.47, 2.5.1.48
   H(+) + S-sulfo-L-cysteine + acetate <-> trioxidosulfanidosulfate(1-) + O-acetyl-L-serine zwitterion  (intracellular)
   Genes: MetaCyc_GJV1_290_MONOMER or MetaCyc_GJV1_1285_MONOMER
   KEGG R03132

17. 3-Mercaptopyruvate:cyanide sulfurtransferase, EC 2.8.1.2
   pyruvate + trioxidosulfanidosulfate(1-) <-> 3-mercaptopyruvate + HSO(3)(-)  (intracellular)
   Genes: BCA52141_I0043
   KEGG R03105

18. L-cysteine:2-oxoglutarate aminotransferase, EC 2.6.1.1
   2-oxoglutarate + L-cysteine zwitterion <-> 3-mercaptopyruvate + glutamate(1-)  (intracellular)
   Genes: BCA52141_I2793
   KEGG R00896

19. L-Cysteine:2-oxoglutarate aminotransferase, EC 2.6.1.1, 2.6.1.3
   2-oxoglutarate + L-cysteine zwitterion <-> 3-mercaptopyruvate + L-glutamate  (intracellular)
   Genes: BCA52141_I2793
   KEGG R00895

20. L-cysteate:2-oxoglutarate aminotransferase, EC 2.6.1.1
   2-oxoglutarate + L-cysteate(1-) <-> 3-sulfonatopyruvate(2-) + L-glutamate  (intracellular)
   Genes: BCA52141_I2793 or MetaCyc_GJV1_1754_MONOMER
   KEGG R02433

21. 3-sulfino-L-alanine:2-oxoglutarate aminotransferase, EC 2.6.1.-, 2.6.1.1
   2-oxoglutarate + 3-sulfino-L-alanine <-> 3-sulfinyl-pyruvate + L-glutamate  (intracellular)
   Genes: BCA52141_I2793
   KEGG R02619

22. O-acetyl-L-homoserine acetate-lyase (L-homocysteine forming), EC 2.5.1.49
   H(+) + thioredoxin + trioxidosulfanidosulfate(1-) + O-acetyl-L-homoserine zwitterion <-> homocysteine zwitterion + thioredoxin disulfide + acetate + HSO(3)(-)  (intracellular)
   Genes: BCA52141_I0461
   KEGG R02026

23. S-Adenosyl-L-methionine:L-homocysteine S-methyltransferase, EC 2.1.1.-, 2.1.1.10
   H(+) + S-adenosyl-L-homocysteine + L-methionine zwitterion <-> homocysteine zwitterion + S-adenosyl-L-methionine  (intracellular)
   Genes: BCA52141_I1388
   KEGG R00650

24. ATP:L-methionine S-adenosyltransferase, EC 2.5.1.6
   H2O + ATP + L-methionine zwitterion <-> diphosphate(3-) + S-adenosyl-L-methionine + phosphate  (intracellular)
   Genes: BCA52141_I1744 or MetaCyc_GJV1_1095_MONOMER
   KEGG R00177

25. Trimethylaminoacetate:L-homosysteine S-methyltransferase, EC 2.1.1.5
   homocysteine zwitterion + betaine <-> N,N-dimethylglycine zwitterion + L-methionine zwitterion  (intracellular)
   Genes: BCA52141_I1388
   KEGG R02821

26. L-methionine methanethiol-lyase (deaminating;2-oxobutanoate-forming), EC 4.4.1.11
   H2O + L-methionine zwitterion <-> NH4(+) + 2-oxobutanoate + methanethiol  (intracellular)
   Genes: BCA52141_I2065 or MetaCyc_GJV1_1287_MONOMER
   KEGG R00654

27. L-cystathionine cysteine-lyase (deaminating; 2-oxobutanoate-forming), EC 4.4.1.1
   H2O + L-cystathionine dizwitterion <-> NH4(+) + 2-oxobutanoate + L-cysteine zwitterion  (intracellular)
   Genes: MetaCyc_GJV1_1285_MONOMER
   KEGG R01001

28. L-Cysteine hydrogen-sulfide-lyase (deaminating; pyruvate-forming), EC 4.1.99.1, 4.4.1.1, 4.4.1.8
   H2O + L-cysteine zwitterion <-> H(+) + NH4(+) + pyruvate + hydrogen sulfide  (intracellular)
   Genes: BCA52141_I0545
   KEGG R00782

29. L-Cystine L-Cysteine-lyase (deaminating), EC 4.4.1.1, 4.4.1.8
   H2O + L-cystine zwitterion <-> NH4(+) + pyruvate + 3-disulfanyl-L-alanine zwitterion  (intracellular)
   Genes: BCA52141_I0545
   KEGG R02408

30. O-Succinyl-L-homoserine succinate-lyase (adding cysteine), EC 2.5.1.48, 4.2.99.9
   H(+) + succinate(2-) + L-cystathionine dizwitterion <-> L-cysteine zwitterion + O-succinyl-L-homoserinate(1-)  (intracellular)
   Genes: MetaCyc_GJV1_342_MONOMER
   KEGG R03260

31. 5-Methyltetrahydropteroyltri-L-glutamate:L-homocysteine S-methyltransferase, EC 2.1.1.14
   homocysteine zwitterion + 5-methyltetrahydropteroyltri-L-glutamate(4-) <-> tetrahydropteroyltri-L-glutamate(4-) + L-methionine zwitterion  (intracellular)
   Genes: BCA52141_I1388 or MetaCyc_GJV1_877_MONOMER or MetaCyc_GJV1_1745_MONOMER
   KEGG R04405

32. S-(5-deoxy-D-ribos-5-yl)-L-homocysteine homocysteine-lyase [(4S)-4,5-dihydroxypentan-2,3-dione-forming], EC 4.4.1.21
   homocysteine zwitterion + (S)-4,5-dihydroxypentane-2,3-dione <-> S-(5-deoxy-D-ribos-5-yl)-L-homocysteine zwitterion  (intracellular)
   KEGG R01291

33. S-Adenosyl-L-homocysteine homocysteinylribohydrolase, EC 3.2.2.9
   adenine + S-(5-deoxy-D-ribos-5-yl)-L-homocysteine zwitterion <-> S-adenosyl-L-homocysteine + H2O  (intracellular)
   Genes: BCA52141_II0687 or MetaCyc_GJV1_2618_MONOMER
   KEGG R00194

34. Methylthioadenosine methylthioribohydrolase, EC 3.2.2.16, 3.2.2.9
   adenine + 5-S-methyl-5-thio-alpha-D-ribofuranose <-> 5'-S-methyl-5'-thioadenosine + H2O  (intracellular)
   Genes: BCA52141_II0687 or MetaCyc_GJV1_2618_MONOMER
   KEGG R01401

35. S-methyl-5'-thioadenosine:phosphate S-methyl-5-thio-alpha-D-ribosyl-transferase, EC 2.4.2.28
   adenine + S-methyl-5-thio-alpha-D-ribose 1-phosphate(2-) <-> 5'-S-methyl-5'-thioadenosine + phosphate  (intracellular)
   Genes: MetaCyc_GJV1_2618_MONOMER
   KEGG R01402

36. 5-Methylthio-5-deoxy-D-ribose-1-phosphate ketol-isomerase, EC 5.3.1.23
   S-methyl-5-thio-alpha-D-ribose 1-phosphate(2-) <-> S-methyl-5-thio-D-ribulose 1-phosphate(2-)  (intracellular)
   KEGG R04420

Genes: BCA52141_I2217, MetaCyc_GJV1_1377_MONOMER, BCA52141_II1788, MetaCyc_GJV1_3303_MONOMER, BCA52141_I3148, MetaCyc_GJV1_3215_MONOMER, MetaCyc_GJV1_1979_MONOMER, BCA52141_I1195, MetaCyc_GJV1_765_MONOMER, BCA52141_II0687, MetaCyc_GJV1_2618_MONOMER, BCA52141_I1388, MetaCyc_GJV1_877_MONOMER, BCA52141_I0545, MetaCyc_GJV1_342_MONOMER, BCA52141_I1744, MetaCyc_GJV1_1095_MONOMER, BCA52141_I1848, MetaCyc_GJV1_1156_MONOMER, BCA52141_I2065, MetaCyc_GJV1_1287_MONOMER, BCA52141_I0046, BCA52141_I2062, MetaCyc_GJV1_290_MONOMER, MetaCyc_GJV1_1285_MONOMER, BCA52141_I3167, MetaCyc_GJV1_1993_MONOMER, BCA52141_I3301, BCA52141_I2793, MetaCyc_GJV1_1754_MONOMER, BCA52141_I0043, BCA52141_II0495, BCA52141_I0461, MetaCyc_GJV1_1745_MONOMER